putrescine degradation V in an organism or community that the file does not name
Subsystem of 2775506928_genes (wtscott31/megasphaera-mjr8396c-gem), a genome-scale metabolic model of an organism or community that the file does not name. It holds 4 reactions and 3 genes.

1. 3-aminopropanal:NAD+ oxidoreductase (rxn00653_c0), EC 1.2.1.3
   2 H+ + NADH + beta-Alanine ⇌ H2O + NAD + 3-Aminopropanal  (cytosol)
   Genes: 2776383028 or 2776383276
   KEGG R00904; MetaNetX MNXR95748

2. 1-pyrroline dehydrogenase (rxn13788_c0), EC 1.2.1.19
   2 H2O + NAD + 1-Pyrroline → 2 H+ + NADH + GABA  (cytosol)
   Genes: 2776383028 or 2776383276
   MetaNetX MNXR114986

3. putrescine:pyruvate aminotransferase (rxn14077_c0), EC 2.6.1.113
   Pyruvate + Putrescine ⇌ L-Alanine + 4-Aminobutanal  (cytosol)
   Genes: 2776381876
   KEGG R08714; MetaNetX MNXR112228

4. 4-aminobutanal:NAD+ 1-oxidoreductase (rxn01851_c0), EC 1.2.1.3
   H2O + NAD + 4-Aminobutanal → 2 H+ + NADH + GABA  (cytosol)
   Genes: 2776383028 or 2776383276
   KEGG R02549; MetaNetX MNXR95191